Pyrimidine catabolism in Homo sapiens
Subsystem of Th1_SpecificModel_matlab (HelikarLab/COMO), a genome-scale metabolic model of Homo sapiens. It holds 18 reactions and 16 genes.

- 2-Deoxy-D-Ribose 1-Phosphate + Water → 2-Deoxy-D-Ribose + Orthophosphate in the cytoplasm. 2-deoxy-D-ribose 1-phosphate phosphorylase (EC 3.1.3.10), no gene assigned.
- Cytosine + Water + Proton → Ammonium + Uracil in the cytoplasm. Cytosine deaminase (EC 3.5.4.1), no gene assigned. JLR. Part of a famous suicide gene combination with 5-fluorocytosine
- D-3-Amino-Isobutanoate + Pyruvate ⇌ 2-Methyl-3-Oxopropanoate + L-Alanine in the mitochondrion. D-3-Amino-isobutanoate:pyruvate aminotransferase, mitochondrial (EC 2.6.1.40), encoded by AGXT2.
- Deoxycytidylic Acid + Water + Proton ⇌ Deoxyuridine-5'-Monophosphate + Ammonium in the cytoplasm. DCMP deaminase (EC 3.5.4.12), encoded by DCTD.
- Deoxyuridine-5'-Triphosphate + Water → Deoxyuridine-5'-Monophosphate + Proton + Diphosphate in the cytoplasm. DUTP diphosphatase (EC 3.6.1.-, 3.6.1.23, 3.6.1.9), no gene assigned.
- Water + Uridine-5'-Monophosphate → Orthophosphate + Uridine in the lysosome. 5'-nucleotidase (UMP), lysosome (EC 3.1.3.5), encoded by ACP2 or ACP3 or ACP6 or ACP5. Wide specificity for 5'-nucleotides Also see EC 3.1.3.31 IT
- Deoxycytidylic Acid + Water → Deoxycytidine + Orthophosphate in the cytoplasm. 5'-nucleotidase (dCMP) (EC 3.1.3.5), encoded by NT5C1B or NT5C or GUCA1A or NT5C1A or NT5C3A or NT5E. Wide specificity for 5'-nucleotides Also see EC 3.1.3.31
- Cytidine 5'-Monophosphate + Water → Cytidine + Orthophosphate in the cytoplasm. 5'-nucleotidase (CMP) (EC 3.1.3.5), encoded by NT5C3A or NT5C2 or NT5C1A or NT5C or NT5E or NT5C1B. Wide specificity for 5'-nucleotides Also see EC 3.1.3.31
- Cytidine 5'-Monophosphate + Water → Cytidine + Orthophosphate in the lysosome. 5'-nucleotidase (CMP), lysosome (EC 3.1.3.5), encoded by ACP2 or ACP3 or ACP6 or ACP5. Wide specificity for 5'-nucleotides Also see EC 3.1.3.31 IT
- Deoxythymidine-5'-Phosphate + Water → Orthophosphate + Thymidine in the cytoplasm. 5'-nucleotidase (dTMP) (EC 3.1.3.5), encoded by NT5C or NT5C2 or NT5C1A or NT5C3A or NT5E or NT5C1B. Wide specificity for 5'-nucleotides Also see EC 3.1.3.31. Not clear whether it is cytosolic but enzymes in this metabolism often are
- Deoxythymidine-5'-Phosphate + Water → Orthophosphate + Thymidine in the lysosome. 5'-nucleotidase (dTMP), lysosomal (EC 3.1.3.5), encoded by ACP2 or ACP3 or ACP6 or ACP5. Wide specificity for 5'-nucleotides Also see EC 3.1.3.31 IT
- Cytidine-5'-Triphosphate + Water ⇌ Cytidine-5'-DIphosphate + Proton + Orthophosphate in the extracellular. CTP diphosphohydrolase Pyrimidine metabolism EC:3.6.1.5, encoded by ENTPD1 or ENTPD3 or ENTPD8.
- Cytidine-5'-DIphosphate + Water ⇌ Cytidine 5'-Monophosphate + Proton + Orthophosphate in the extracellular. CDP diphosphohydrolase Pyrimidine metabolism EC:3.6.1.5, encoded by ENTPD1 or ENTPD3 or ENTPD8.
- 5,6-Dihydrouracil + Nicotinamide Adenine Dinucleotide → Proton + Nicotinamide Adenine Dinucleotide - Reduced + Uracil in the cytoplasm. r0236 (EC 1.3.1.1), no gene assigned.
- Proton + Nicotinamide Adenine Dinucleotide - Reduced + Thymine → 5,6-Dihydrothymine + Nicotinamide Adenine Dinucleotide in the cytoplasm. 5,6-Dihydrothymine:NAD+ oxidoreductase Pyrimidine metabolism EC:1.3.1.1, no gene assigned.
- Proton + Nicotinamide Adenine Dinucleotide - Reduced + Thymine → 5,6-Dihydrothymine + Nicotinamide Adenine Dinucleotide in the mitochondrion. 5,6-Dihydrothymine:NAD+ oxidoreductase Pyrimidine metabolism EC:1.3.1.1, no gene assigned.
- Deoxythymidine-5'-Triphosphate + Water ⇌ Deoxythymidine-5'-Diphosphate + Proton + Orthophosphate in the extracellular. DTTP nucleotidohydrolase Pyrimidine metabolism EC:3.6.1.39, encoded by ENTPD1 or ENTPD3 or ENTPD8.
- Deoxythymidine-5'-Diphosphate + Water ⇌ Deoxythymidine-5'-Phosphate + Proton + Orthophosphate in the extracellular. DTDP diphosphohydrolase Pyrimidine metabolism EC:3.6.1.5, encoded by ENTPD1 or ENTPD3 or ENTPD8.